One subsystem of YT_bin_37_pep (JianfengLiu1/Biohydrogen_GEMs_iMeta), a genome-scale metabolic model of an organism or community that the file does not name: 62 reactions and 46 genes.
The model file names no subsystems; reactions are grouped by the subsystem or pathway that their identifiers have in BiGG, VMH, KEGG or MetaCyc, so a group may be only a fragment of its pathway.

1. 1,3-propanediol dehydrogenase
   3-Hydroxypropanal + H+ + Nicotinamide adenine dinucleotide phosphate - reduced <=> 1,3-Propanediol + Nicotinamide adenine dinucleotide phosphate  (cytosol)
   Genes: YT_bin_37_GM001225

2. 5-keto-D-gluconate 5-reductase
   D-Gluconate + Nicotinamide adenine dinucleotide <=> 5-Dehydro-D-gluconate + H+ + Nicotinamide adenine dinucleotide - reduced  (cytosol)
   Genes: YT_bin_37_GM000791

3. N-Acetylneuraminate lyase, EC 4.1.3.3
   N-Acetylneuraminate => N-Acetyl-D-mannosamine + Pyruvate  (cytosol)
   Genes: YT_bin_37_GM001062

4. Alcohol dehydrogenase (methanol), EC 1.1.1.244
   Methanol + Nicotinamide adenine dinucleotide <=> Formaldehyde + H+ + Nicotinamide adenine dinucleotide - reduced  (cytosol)
   Genes: YT_bin_37_GM001015

5. Altronate hydrolase, EC 4.2.1.7
   D-Altronate => 2-Dehydro-3-deoxy-D-gluconate + H2O  (cytosol)

6. 2-dehydro-3-deoxygluconokinase, EC 2.7.1.178, 2.7.1.45
   2-Dehydro-3-deoxy-D-gluconate + ATP => 2-Dehydro-3-deoxy-D-gluconate 6-phosphate + ADP + H+  (cytosol)
   Genes: YT_bin_37_GM000792

7. N-acetylmannosamine 6-phosphate epimerase, EC 5.1.3.9
   N-Acetyl-D-mannosamine 6-phosphate <=> N-Acetyl-D-glucosamine 6-phosphate  (cytosol)

8. N-acetylglucosamine-6-phosphate deacetylase, EC 3.5.1.25
   N-Acetyl-D-glucosamine 6-phosphate + H2O => Acetate + D-Glucosamine 6-phosphate  (cytosol)
   Genes: YT_bin_37_GM000503

9. Glucosamine-6-phosphate deaminase, EC 3.5.99.6
   D-Glucosamine 6-phosphate + H2O => D-Fructose 6-phosphate + Ammonium  (cytosol)
   Genes: YT_bin_37_GM000600

10. Mannitol-1-phosphate 5-dehydrogenase, EC 1.1.1.17
   D-Mannitol 1-phosphate + Nicotinamide adenine dinucleotide <=> D-Fructose 6-phosphate + H+ + Nicotinamide adenine dinucleotide - reduced  (cytosol)
   Genes: YT_bin_37_GM001167

11. L-arabinose isomerase, EC 5.3.1.4, 5.3.1.5
   L-Arabinose <=> L-Ribulose  (cytosol)

12. L-ribulokinase (L-ribulose), EC 2.7.1.16
   ATP + L-Ribulose => ADP + H+ + L-Ribulose 5-phosphate  (cytosol)
   Genes: YT_bin_37_GM000064 or YT_bin_37_GM001384

13. L-ribulose-phosphate 4-epimerase, EC 5.1.3.4
   L-Ribulose 5-phosphate <=> D-Xylulose 5-phosphate  (cytosol)

14. Arginine deiminase, EC 3.5.3.6
   L-Arginine + H2O => L-Citrulline + Ammonium  (cytosol)
   Genes: YT_bin_37_GM000112

15. 3,5-cyclic-nucleotide phosphodiesterase
   Cyclic diguanosine monophosphate + H2O => 5-Phosphoguanylyl(3->5)guanosine + H+  (cytosol)
   Genes: YT_bin_37_GM000533 or YT_bin_37_GM000621 or YT_bin_37_GM000622 or YT_bin_37_GM001387 or YT_bin_37_GM001388

16. Deoxyribokinase, EC 2.7.1.15
   ATP + Deoxyribose => 2-Deoxy-D-ribose 5-phosphate + ADP + H+  (cytosol)

17. Deoxyribose-phosphate aldolase, EC 4.1.2.4
   2-Deoxy-D-ribose 5-phosphate => Acetaldehyde + Glyceraldehyde 3-phosphate  (cytosol)
   Genes: YT_bin_37_GM000411 or YT_bin_37_GM001374

18. Aldehyde dehydrogenase (acetaldehyde, NADP), EC 1.2.1.-, 1.2.1.4, 1.2.1.5
   Acetaldehyde + H2O + Nicotinamide adenine dinucleotide phosphate => Acetate + 2 H+ + Nicotinamide adenine dinucleotide phosphate - reduced  (cytosol)
   Genes: YT_bin_37_GM001225

19. Tagatose-bisphosphate aldolase, EC 4.1.2.40
   D-Tagatose 1,6-biphosphate <=> Dihydroxyacetone phosphate + Glyceraldehyde 3-phosphate  (cytosol)
   Genes: YT_bin_37_GM000196

20. Rhamnulose-1-phosphate aldolase, EC 4.1.2.19
   L-Rhamnulose 1-phosphate <=> Dihydroxyacetone phosphate + L-Lactaldehyde  (cytosol)

21. Phosphopentomutase 2 (deoxyribose), EC 5.4.2.7
   2-Deoxy-D-ribose 1-phosphate <=> 2-Deoxy-D-ribose 5-phosphate  (cytosol)
   Genes: YT_bin_37_GM000383

22. Fructose-1-phosphate kinase, EC 2.7.1.56
   ATP + D-Fructose 1-phosphate => ADP + D-Fructose 1,6-bisphosphate + H+  (cytosol)
   Genes: YT_bin_37_GM000389

23. Glycerol-2-phosphate phosphatase, EC 3.1.3.19
   Glycerol 2-phosphate + H2O => Glycerol + Phosphate  (cytosol)
   Genes: YT_bin_37_GM001024

24. Glycerol dehydrogenase, EC 1.1.1.6
   Glycerol + Nicotinamide adenine dinucleotide => Dihydroxyacetone + H+ + Nicotinamide adenine dinucleotide - reduced  (cytosol)
   Genes: YT_bin_37_GM001172

25. A-galactosidase (melibiose), EC 3.2.1.22
   H2O + Melibiose => D-Galactose + D-Glucose  (cytosol)
   Genes: YT_bin_37_GM001300

26. Galactokinase, EC 2.7.1.6
   ATP + D-Galactose <=> ADP + Alpha-D-Galactose 1-phosphate + H+  (cytosol)
   Genes: YT_bin_37_GM000476

27. Glucuronate isomerase (D-galacturonate), EC 5.3.1.12
   D-Galacturonate <=> D-Tagaturonate  (cytosol)
   Genes: YT_bin_37_GM000795

28. Tagaturonate reductase, EC 1.1.1.58
   D-Altronate + Nicotinamide adenine dinucleotide <=> H+ + Nicotinamide adenine dinucleotide - reduced + D-Tagaturonate  (cytosol)

29. Hexokinase (D-fructose:ATP), EC 2.7.1.1, 2.7.1.4
   ATP + D-Fructose => ADP + D-Fructose 6-phosphate + H+  (cytosol)
   Genes: YT_bin_37_GM000629

30. Ketoinositol reductase
   2-Inosose + H+ + Nicotinamide adenine dinucleotide phosphate - reduced => Myo-Inositol + Nicotinamide adenine dinucleotide phosphate  (cytosol)
   Genes: YT_bin_37_GM000172 or YT_bin_37_GM001375

31. Myo-Inositol:oxygen oxidoreductase, EC 1.13.99.1
   Myo-Inositol + O2 <=> D-Glucuronate + H2O + H+  (cytosol)

32. Glucuronate isomerase (D-glucuronate), EC 5.3.1.12
   D-Glucuronate <=> D-Fructuronate  (cytosol)
   Genes: YT_bin_37_GM000795

33. Mannonate oxidoreductase, EC 1.1.1.57
   D-Mannonate + Nicotinamide adenine dinucleotide <=> D-Fructuronate + H+ + Nicotinamide adenine dinucleotide - reduced  (cytosol)

34. B-galactosidase, EC 3.2.1.108, 3.2.1.23
   H2O + Lactose => D-Galactose + D-Glucose  (periplasm)
   Genes: YT_bin_37_GM001159

35. D-mannonate hydrolyase, EC 4.2.1.8
   D-Mannonate => 2-Dehydro-3-deoxy-D-gluconate + H2O  (cytosol)

36. 2-Oxobutanoate formate lyase, EC 2.3.1.54
   2-Oxobutanoate + Coenzyme A => Formate + Propanoyl-CoA  (cytosol)
   Genes: YT_bin_37_GM000402

37. Phosphate acetyltransferase, EC 2.3.1.222, 2.3.1.8
   Phosphate + Propanoyl-CoA => Coenzyme A + Propanoyl phosphate  (cytosol)
   Genes: YT_bin_37_GM000487

38. Propionate kinase, EC 2.7.2.15
   ADP + Propanoyl phosphate <=> ATP + Propionate (n-C3:0)  (cytosol)
   Genes: YT_bin_37_GM000677

39. 3-oxoacid CoA-transferase (Succinyl-CoA: 3-methylbutanoate)
   3-Methylbutanoic acid + Succinyl-CoA <=> Isovaleryl-CoA + Succinate  (cytosol)
   Genes: YT_bin_37_GM001544

40. Phosphofructokinase, EC 2.7.1.11, 2.7.1.144, 2.7.1.56
   ATP + D-Tagatose 6-phosphate => ADP + H+ + D-Tagatose 1,6-biphosphate  (cytosol)
   Genes: YT_bin_37_GM000389 or YT_bin_37_GM000850

41. Phosphomannomutase, EC 5.4.2.8
   D-Mannose 1-phosphate <=> D-Mannose 6-phosphate  (cytosol)
   Genes: YT_bin_37_GM000589 or YT_bin_37_GM001368

42. Propanediol dehydratase, EC 4.2.1.28
   (S)-Propane-1,2-diol => H2O + Propanal  (cytosol)

43. Aldehyde dehydrogenase (propanal, NADP)
   H2O + Nicotinamide adenine dinucleotide phosphate + Propanal => 2 H+ + Nicotinamide adenine dinucleotide phosphate - reduced + Propionate (n-C3:0)  (cytosol)
   Genes: YT_bin_37_GM001225

44. Phosphopentomutase, EC 5.4.2.2, 5.4.2.7
   Alpha-D-Ribose 1-phosphate <=> Alpha-D-Ribose 5-phosphate  (cytosol)
   Genes: YT_bin_37_GM000383 or YT_bin_37_GM001368

45. Ribokinase, EC 2.7.1.15
   ATP + D-Ribose => ADP + H+ + Alpha-D-Ribose 5-phosphate  (cytosol)
   Genes: YT_bin_37_GM001006

46. L-rhamnose isomerase, EC 5.3.1.14
   L-Rhamnose <=> L-Rhamnulose  (cytosol)
   Genes: YT_bin_37_GM001127 or YT_bin_37_GM001128

47. Rhamnulokinase, EC 2.7.1.5
   ATP + L-Rhamnulose => ADP + H+ + L-Rhamnulose 1-phosphate  (cytosol)
   Genes: YT_bin_37_GM000387

48. Taurine dioxygenase, EC 1.14.11.17
   2-Oxoglutarate + O2 + Taurine => Aminoacetaldehyde + CO2 + H+ + Sulfite + Succinate  (cytosol)

49. Xylose isomerase, EC 5.3.1.5
   D-Xylose <=> D-Xylulose  (cytosol)

50. Xylulokinase, EC 2.7.1.17
   ATP + D-Xylulose => ADP + H+ + D-Xylulose 5-phosphate  (cytosol)
   Genes: YT_bin_37_GM001384

51. Amylomaltase (maltotriose), EC 2.4.1.25
   Maltose + Maltotriose => D-Glucose + Maltotetraose  (cytosol)
   Genes: YT_bin_37_GM000952

52. Amylomaltase (maltotetraose), EC 2.4.1.25
   Maltose + Maltotetraose => D-Glucose + Maltopentaose  (cytosol)
   Genes: YT_bin_37_GM000952

53. Amylomaltase (maltopentaose), EC 2.4.1.25
   Maltose + Maltopentaose => D-Glucose + Maltohexaose  (cytosol)
   Genes: YT_bin_37_GM000952

54. Amylomaltase (maltohexaose), EC 2.4.1.25
   Maltose + Maltohexaose => D-Glucose + Maltoheptaose  (cytosol)
   Genes: YT_bin_37_GM000952

55. Maltooligosyltrehalose synthase (maltoheptaose)
   Maltoheptaose => Maltopentaosyltrehalose  (cytosol)

56. Maltooligosyltrehalose trehalohydrolase (maltopentaosyltrehalose)
   H2O + Maltopentaosyltrehalose => Maltopentaose + Trehalose  (cytosol)

57. Maltooligosyltrehalose synthase (maltopentaose)
   Maltopentaose => Maltotriosyltrehalose  (cytosol)

58. Maltooligosyltrehalose trehalohydrolase (maltotriosyltrehalose)
   H2O + Maltotriosyltrehalose => Maltotriose + Trehalose  (cytosol)

59. Maltodextrin glucosidase (maltotriose), EC 3.2.1.20
   H2O + Maltotriose => D-Glucose + Maltose  (cytosol)

60. Maltose trehalose isomerase, EC 5.4.99.16
   Trehalose <=> Maltose  (cytosol)
   Genes: YT_bin_37_GM000953

61. TREP
   Phosphate + Trehalose => D-Glucose 1-phosphate + D-Glucose  (cytosol)
   Genes: YT_bin_37_GM001470

62. Phosphoglucomutase, EC 5.4.2.2, 5.4.2.5, 5.4.2.8
   D-Glucose 1-phosphate <=> D-Glucose 6-phosphate  (cytosol)
   Genes: YT_bin_37_GM000586 or YT_bin_37_GM001323 or YT_bin_37_GM001368

Subsystem: Alternate Carbon Metabolism